One subsystem of Oscillatoria-nigro-viridis (paromita98/RECONSTRUCTION-OF-GENOME-SCALE-METABOLIC-MODEL), a genome-scale metabolic model of an organism or community that the file does not name: 7 reactions and 4 genes.

1. hydrogen-carbonate:L-glutamine amido-ligase (ADP-forming, carbamate-phosphorylating), EC 6.3.5.5, 2.7.2.9
   H2O + 2 ATP + L-Glutamine + H2CO3 => Phosphate + 2 H+ + 2 ADP + L-Glutamate + Carbamoylphosphate  (cytosol)
   Genes: NC_019729_1_1273308_1276613 and NC_019729_1_3438880_3437783

2. Carbamoyl-phosphate:L-aspartate carbamoyltransferase, EC 2.1.3.2
   Carbamoylphosphate + L-Aspartate <=> Phosphate + H+ + N-Carbamoyl-L-aspartate  (cytosol)

3. (S)-Dihydroorotate amidohydrolase, EC 3.5.2.3
   H2O + S-Dihydroorotate <=> H+ + N-Carbamoyl-L-aspartate  (cytosol)
   Genes: NC_019729_1_837693_838946 or NC_019729_1_925070_926350

4. Orotidine-5'-phosphate:diphosphate phospho-alpha-D-ribosyl-transferase, EC 2.4.2.10
   PRPP + Orotate => PPi + H+ + Orotidylic acid  (cytosol)

5. orotidine-5'-phosphate carboxy-lyase (UMP-forming), EC 4.1.1.23
   H+ + Orotidylic acid => CO2 + UMP  (cytosol)

6. rxn07456, EC 6.3.5.5, 2.7.2.9
   NH3 + 2 ATP + H2CO3 => Phosphate + 2 H+ + 2 ADP + Carbamoylphosphate  (cytosol)
   Genes: NC_019729_1_1273308_1276613 and NC_019729_1_3438880_3437783

7. 5-fluorouridine monophosphate:diphosphate phospho-alpha-D-ribosyl-transferase, EC 2.4.2.10
   PRPP + 5-FU => PPi + 5-Fluorouridine monophosphate  (cytosol)

Genes: NC_019729_1_1273308_1276613, NC_019729_1_3438880_3437783, NC_019729_1_837693_838946, NC_019729_1_925070_926350

Subsystem: UMP biosynthesis III